blankName (QuantitativeBiology/ai-hackathon-humangem): Transport reactions (part 2 of 20)
Organism: Homo sapiens
4157 reactions and 563 genes.

155. L-Carnitine Outward Transport (H+ Antiport) (MAR00137)
   H+ [extracellular] + L-carnitine [cytosol] → H+ [cytosol] + L-carnitine [extracellular]
   Genes: SLC22A4
   Evidence: PMID 12883891

156. Carnitine Transport by Atb0 (MAR09875)
   chloride [extracellular] + L-carnitine [extracellular] + 2 Na+ [extracellular] → chloride [cytosol] + L-carnitine [cytosol] + 2 Na+ [cytosol]
   Genes: SLC6A14

157. MAR05990
   chloride [cytosol] + K+ [cytosol] → chloride [extracellular] + K+ [extracellular]
   Genes: SLC12A7 or SLC12A4 or SLC12A5 or SLC12A6
   Evidence: PMID 12739168, 8663127

158. MAR04956
   2 chloride [extracellular] + K+ [extracellular] + Na+ [extracellular] → 2 chloride [cytosol] + K+ [cytosol] + Na+ [cytosol]
   Genes: SLC12A2 or SLC12A1
   Evidence: PMID 12739168, 8640224

159. Bicarbonate Transport (HCl/ (Hcl/NaHCO3 Antiport) (MAR01525)
   chloride [cytosol] + H+ [cytosol] + HCO3- [extracellular] + Na+ [extracellular] ⇌ chloride [extracellular] + H+ [extracellular] + HCO3- [cytosol] + Na+ [cytosol]
   Genes: SLC4A8 or SLC4A10
   Evidence: PMID 14722772

160. MAR05454
   chloride [extracellular] + 2 Na+ [extracellular] + taurine [extracellular] → chloride [cytosol] + 2 Na+ [cytosol] + taurine [cytosol]
   Genes: SLC6A6
   Evidence: PMID 12719981

161. Transport of 3-Ureidopropionate (MAR09459)
   chloride [extracellular] + 2 Na+ [extracellular] + 3-ureidopropionate [extracellular] ⇌ 3-ureidopropionate [cytosol] + chloride [cytosol] + 2 Na+ [cytosol]

162. Transport of 3-Ureidopropionate (MAR09526)
   H+ [extracellular] + 3-ureidopropionate [extracellular] ⇌ 3-ureidopropionate [cytosol] + H+ [cytosol]

163. Transport of 3-Ureidopropionate (MAR09533)
   3-ureidopropionate [extracellular] ⇌ 3-ureidopropionate [cytosol]

164. Betaine Transport by Bgt (MAR09873)
   betaine [extracellular] + chloride [extracellular] + Na+ [extracellular] ⇌ betaine [cytosol] + chloride [cytosol] + Na+ [cytosol]
   Genes: SLC6A12

165. MAR08890
   betaine [cytosol] ⇌ betaine [mitochondria]

166. GABA Transport by Bgt (MAR09886)
   4-aminobutyrate [extracellular] + chloride [extracellular] + Na+ [extracellular] ⇌ 4-aminobutyrate [cytosol] + chloride [cytosol] + Na+ [cytosol]
   Genes: SLC6A12

167. MAR07738
   3 4-aminobutyrate [cytosol] + ATP [cytosol] + H2O [cytosol] → 3 4-aminobutyrate [extracellular] + ADP [cytosol] + H+ [cytosol] + Pi [cytosol]
   Genes: SLC32A1

168. MAR04691
   4-aminobutyrate [extracellular] + 2 Na+ [extracellular] → 4-aminobutyrate [cytosol] + 2 Na+ [cytosol]
   Genes: SLC6A13 or SLC6A12 or SLC6A11 or SLC6A1

169. MAR04692
   4-aminobutyrate [cytosol] ⇌ 4-aminobutyrate [mitochondria]

170. MAR08355
   4-aminobutyrate [cytosol] + H+ [cytosol] ⇌ 4-aminobutyrate [lysosome] + H+ [lysosome]
   Genes: SLC36A1

171. GABA Secretion via Secretory Vesicle (ATP Driven) (MAR01314)
   4-aminobutyrate [cytosol] + ATP [cytosol] + H2O [cytosol] → 4-aminobutyrate [extracellular] + ADP [cytosol] + H+ [cytosol] + Pi [cytosol]
   Genes: SLC32A1
   Evidence: PMID 12750892, 15383652

172. MAR08354
   4-aminobutyrate [extracellular] + H+ [extracellular] → 4-aminobutyrate [cytosol] + H+ [cytosol]
   Genes: SLC36A1

173. Transport of GABA (MAR07752)
   4-aminobutyrate [cytosol] → 4-aminobutyrate [nucleus]

174. MAR09604
   4-aminobutyrate [extracellular] + 2 chloride [extracellular] + 3 Na+ [extracellular] → 4-aminobutyrate [cytosol] + 2 chloride [cytosol] + 3 Na+ [cytosol]
   Genes: SLC6A12

175. Malonate Transport, Antiport with Chloride (MAR10361)
   chloride [extracellular] + malonate [cytosol] ⇌ chloride [cytosol] + malonate [extracellular]
   Evidence: PMID 3627105

176. Transport of L-Cysteate, Taurine Transport System (MAR10379)
   chloride [extracellular] + 2 Na+ [extracellular] + L-cysteate [extracellular] ⇌ chloride [cytosol] + L-cysteate [cytosol] + 2 Na+ [cytosol]
   Evidence: PMID 4716833

177. 2-Methylbutyrylglycine Transport, Extracellular (MAR11450)
   chloride [cytosol] + 3 Na+ [cytosol] + 2-methylbutyrylglycine [cytosol] ⇌ chloride [extracellular] + 3 Na+ [extracellular] + 2-methylbutyrylglycine [extracellular]
   Genes: SLC6A5
   Evidence: PMID 16899062, 2345678, 15817498, 12719981

178. MAR05455
   chloride [extracellular] + glycine [extracellular] + 2 Na+ [extracellular] → chloride [cytosol] + glycine [cytosol] + 2 Na+ [cytosol]
   Genes: SLC6A9 or SLC6A14
   Evidence: PMID 12719981

179. 3-Methyl-Crotonyl-Glycine Transport, Extracellular (MAR11453)
   chloride [cytosol] + 3 Na+ [cytosol] + 3-methylcrotonoylglycine [cytosol] ⇌ chloride [extracellular] + 3 Na+ [extracellular] + 3-methylcrotonoylglycine [extracellular]
   Genes: SLC6A5
   Evidence: PMID 20649585, 12719981

180. MAR05457
   chloride [extracellular] + glycine [extracellular] + 3 Na+ [extracellular] → chloride [cytosol] + glycine [cytosol] + 3 Na+ [cytosol]
   Genes: SLC6A5

181. Isovalerylglycine Transport, Extracellular (MAR11456)
   chloride [cytosol] + 3 Na+ [cytosol] + isovalerylglycine [cytosol] ⇌ chloride [extracellular] + 3 Na+ [extracellular] + isovalerylglycine [extracellular]
   Genes: SLC6A5
   Evidence: PMID 20649585, 12719981

182. MAR06058
   chloride [extracellular] → chloride [cytosol]
   Genes: SLC26A7 or SLC26A9
   Evidence: PMID 12811560

183. Chloride Hydroxide Mitochondrial Transport (MAR13027)
   hydroxide [cytosol] + chloride [mitochondria] ⇌ chloride [cytosol] + hydroxide [mitochondria]

184. CLCFTRtm (MAR13077)
   chloride [cytosol] ⇌ chloride [mitochondria]

185. MAR06524
   chloride [extracellular] + Na+ [extracellular] → chloride [cytosol] + Na+ [cytosol]
   Genes: SLC12A3

186. MAR06525
   chloride [extracellular] + HCO3- [cytosol] → chloride [cytosol] + HCO3- [extracellular]
   Genes: SLC4A1 or SLC26A4 or SLC26A3 or SLC4A9 or SLC4A3 or SLC4A2

187. MAR06112
   HCO3- [cytosol] + S-glutathionyl-2-4-dinitrobenzene [cytosol] + thyroxine [extracellular] ⇌ HCO3- [extracellular] + S-glutathionyl-2-4-dinitrobenzene [extracellular] + thyroxine [cytosol]
   Genes: SLCO1A2 and SLCO1B3
   Evidence: PMID 14579113, 11076396

188. MAR06113
   HCO3- [cytosol] + S-glutathionyl-ethacrynic acid [cytosol] + thyroxine [extracellular] ⇌ HCO3- [extracellular] + S-glutathionyl-ethacrynic acid [extracellular] + thyroxine [cytosol]
   Genes: SLCO1A2 and SLCO1B3
   Evidence: PMID 14579113, 11076396

189. MAR06115
   HCO3- [cytosol] + S-glutathionyl-2-4-dinitrobenzene [cytosol] + triiodothyronine [extracellular] ⇌ HCO3- [extracellular] + S-glutathionyl-2-4-dinitrobenzene [extracellular] + triiodothyronine [cytosol]
   Genes: SLCO1A2 and SLCO1B3
   Evidence: PMID 14579113, 11076396

190. MAR06116
   HCO3- [cytosol] + S-glutathionyl-ethacrynic acid [cytosol] + triiodothyronine [extracellular] ⇌ HCO3- [extracellular] + S-glutathionyl-ethacrynic acid [extracellular] + triiodothyronine [cytosol]
   Genes: SLCO1A2 and SLCO1B3
   Evidence: PMID 14579113, 11076396

191. MAR06118
   HCO3- [cytosol] + reverse triiodthyronine [extracellular] + S-glutathionyl-2-4-dinitrobenzene [cytosol] ⇌ HCO3- [extracellular] + reverse triiodthyronine [cytosol] + S-glutathionyl-2-4-dinitrobenzene [extracellular]
   Genes: SLCO1A2 and SLCO1B3
   Evidence: PMID 14579113, 11076396

192. MAR06119
   HCO3- [cytosol] + reverse triiodthyronine [extracellular] + S-glutathionyl-ethacrynic acid [cytosol] ⇌ HCO3- [extracellular] + reverse triiodthyronine [cytosol] + S-glutathionyl-ethacrynic acid [extracellular]
   Genes: SLCO1A2 and SLCO1B3
   Evidence: PMID 14579113, 11076396

193. MAR06121
   HCO3- [cytosol] + prostaglandin E2 [extracellular] + S-glutathionyl-2-4-dinitrobenzene [cytosol] ⇌ HCO3- [extracellular] + prostaglandin E2 [cytosol] + S-glutathionyl-2-4-dinitrobenzene [extracellular]
   Genes: SLCO1A2 and SLCO1B3
   Evidence: PMID 14579113, 11076396

194. MAR06122
   HCO3- [cytosol] + prostaglandin E2 [extracellular] + S-glutathionyl-ethacrynic acid [cytosol] ⇌ HCO3- [extracellular] + prostaglandin E2 [cytosol] + S-glutathionyl-ethacrynic acid [extracellular]
   Genes: SLCO1A2 and SLCO1B3
   Evidence: PMID 14579113, 11076396

195. MAR06126
   glutathionyl-leukotriene C4 [cytosol] + HCO3- [cytosol] + leukotriene C4 [extracellular] ⇌ glutathionyl-leukotriene C4 [extracellular] + HCO3- [extracellular] + leukotriene C4 [cytosol]
   Genes: SLCO1B1
   Evidence: PMID 14579113, 11076396

196. MAR06130
   estrone 3-sulfate [extracellular] + glutathionyl-leukotriene C4 [cytosol] + HCO3- [cytosol] ⇌ estrone 3-sulfate [cytosol] + glutathionyl-leukotriene C4 [extracellular] + HCO3- [extracellular]
   Genes: SLCO1B1
   Evidence: PMID 14579113, 11076396

197. MAR06131
   estrone 3-sulfate [extracellular] + HCO3- [cytosol] + S-glutathionyl-2-4-dinitrobenzene [cytosol] ⇌ estrone 3-sulfate [cytosol] + HCO3- [extracellular] + S-glutathionyl-2-4-dinitrobenzene [extracellular]
   Genes: SLCO1B1
   Evidence: PMID 14579113, 11076396

198. MAR06132
   estrone 3-sulfate [extracellular] + HCO3- [cytosol] + S-glutathionyl-ethacrynic acid [cytosol] ⇌ estrone 3-sulfate [cytosol] + HCO3- [extracellular] + S-glutathionyl-ethacrynic acid [extracellular]
   Genes: SLCO1B1
   Evidence: PMID 14579113, 11076396

199. MAR07944
   estrone 3-sulfate [cytosol] ⇌ estrone 3-sulfate [endoplasmic reticulum]

200. Estrone-Sulphate Transport by ABCa11 (MAR09880)
   ATP [cytosol] + estrone 3-sulfate [cytosol] + H2O [cytosol] → ADP [cytosol] + estrone 3-sulfate [extracellular] + H+ [cytosol] + Pi [cytosol]
   Genes: ABCC11

201. MAR06129
   estrone 3-sulfate [extracellular] + HCO3- [cytosol] → estrone 3-sulfate [cytosol] + HCO3- [extracellular]
   Genes: SLCO1A2 or SLCO4A1 or SLCO1B3 or SLCO1B1 or SLCO2B1 or SLCO1C1 or SLCO3A1

202. MAR06127
   HCO3- [cytosol] + leukotriene C4 [extracellular] + S-glutathionyl-2-4-dinitrobenzene [cytosol] ⇌ HCO3- [extracellular] + leukotriene C4 [cytosol] + S-glutathionyl-2-4-dinitrobenzene [extracellular]
   Genes: SLCO1B1
   Evidence: PMID 14579113, 11076396

203. MAR06128
   HCO3- [cytosol] + leukotriene C4 [extracellular] + S-glutathionyl-ethacrynic acid [cytosol] ⇌ HCO3- [extracellular] + leukotriene C4 [cytosol] + S-glutathionyl-ethacrynic acid [extracellular]
   Genes: SLCO1B1
   Evidence: PMID 14579113, 11076396

204. MAR06133
   dehydroepiandrosterone sulfate [extracellular] + glutathionyl-leukotriene C4 [cytosol] + HCO3- [cytosol] ⇌ dehydroepiandrosterone sulfate [cytosol] + glutathionyl-leukotriene C4 [extracellular] + HCO3- [extracellular]
   Genes: SLCO1B1
   Evidence: PMID 14579113, 11076396

205. MAR06134
   dehydroepiandrosterone sulfate [extracellular] + HCO3- [cytosol] + S-glutathionyl-2-4-dinitrobenzene [cytosol] ⇌ dehydroepiandrosterone sulfate [cytosol] + HCO3- [extracellular] + S-glutathionyl-2-4-dinitrobenzene [extracellular]
   Genes: SLCO1B1
   Evidence: PMID 14579113, 11076396

206. MAR06135
   dehydroepiandrosterone sulfate [extracellular] + HCO3- [cytosol] + S-glutathionyl-ethacrynic acid [cytosol] ⇌ dehydroepiandrosterone sulfate [cytosol] + HCO3- [extracellular] + S-glutathionyl-ethacrynic acid [extracellular]
   Genes: SLCO1B1
   Evidence: PMID 14579113, 11076396

207. MAR07951
   dehydroepiandrosterone sulfate [cytosol] ⇌ dehydroepiandrosterone sulfate [endoplasmic reticulum]

208. Dhea Transport by ABCa11 (MAR09877)
   ATP [cytosol] + dehydroepiandrosterone sulfate [cytosol] + H2O [cytosol] → ADP [cytosol] + dehydroepiandrosterone sulfate [extracellular] + H+ [cytosol] + Pi [cytosol]
   Genes: ABCC11

209. MAR06249
   dehydroepiandrosterone sulfate [extracellular] → dehydroepiandrosterone sulfate [cytosol]
   Genes: ABCC11 or SLCO2B1
   Evidence: PMID 12883891, 12856180, 11023036, 1554704, 18021224, 4553030, 793184, 8725559, 8781017, 12739169

210. MAR08847
   dehydroepiandrosterone sulfate [extracellular] + HCO3- [cytosol] → dehydroepiandrosterone sulfate [cytosol] + HCO3- [extracellular]
   Genes: SLCO1A2 or SLCO1B3 or SLCO1B1 or SLCO2B1

211. MAR06139
   glutathionyl-leukotriene C4 [cytosol] + HCO3- [cytosol] + LTD4 [extracellular] ⇌ glutathionyl-leukotriene C4 [extracellular] + HCO3- [extracellular] + LTD4 [cytosol]
   Genes: SLCO1B1
   Evidence: PMID 14579113, 11076396

212. MAR06145
   glutathionyl-leukotriene C4 [cytosol] + HCO3- [cytosol] + thromboxane B2 [extracellular] ⇌ glutathionyl-leukotriene C4 [extracellular] + HCO3- [extracellular] + thromboxane B2 [cytosol]
   Genes: SLCO1B1
   Evidence: PMID 14579113, 11076396

213. MAR06148
   glutathionyl-leukotriene C4 [cytosol] + HCO3- [cytosol] + leukotriene A4 [extracellular] ⇌ glutathionyl-leukotriene C4 [extracellular] + HCO3- [extracellular] + leukotriene A4 [cytosol]
   Genes: SLCO1B1
   Evidence: PMID 14579113, 11076396

214. MAR06151
   glutathionyl-leukotriene C4 [cytosol] + HCO3- [cytosol] + leukotriene B4 [extracellular] ⇌ glutathionyl-leukotriene C4 [extracellular] + HCO3- [extracellular] + leukotriene B4 [cytosol]
   Genes: SLCO1B1
   Evidence: PMID 14579113, 11076396

215. MAR06154
   glutathionyl-leukotriene C4 [cytosol] + HCO3- [cytosol] + leukotriene E4 [extracellular] ⇌ glutathionyl-leukotriene C4 [extracellular] + HCO3- [extracellular] + leukotriene E4 [cytosol]
   Genes: SLCO1B1
   Evidence: PMID 14579113, 11076396

216. MAR06157
   glutathionyl-leukotriene C4 [cytosol] + HCO3- [cytosol] + leukotriene F4 [extracellular] ⇌ glutathionyl-leukotriene C4 [extracellular] + HCO3- [extracellular] + leukotriene F4 [cytosol]
   Genes: SLCO1B1
   Evidence: PMID 14579113, 11076396

217. MAR06163
   glutathionyl-leukotriene C4 [cytosol] + HCO3- [cytosol] + prostaglandin A1 [extracellular] ⇌ glutathionyl-leukotriene C4 [extracellular] + HCO3- [extracellular] + prostaglandin A1 [cytosol]
   Genes: SLCO1B1
   Evidence: PMID 14579113, 11076396

218. MAR06166
   glutathionyl-leukotriene C4 [cytosol] + HCO3- [cytosol] + prostaglandin A2 [extracellular] ⇌ glutathionyl-leukotriene C4 [extracellular] + HCO3- [extracellular] + prostaglandin A2 [cytosol]
   Genes: SLCO1B1
   Evidence: PMID 14579113, 11076396

219. MAR06169
   glutathionyl-leukotriene C4 [cytosol] + HCO3- [cytosol] + prostaglandin B1 [extracellular] ⇌ glutathionyl-leukotriene C4 [extracellular] + HCO3- [extracellular] + prostaglandin B1 [cytosol]
   Genes: SLCO1B1
   Evidence: PMID 14579113, 11076396

220. MAR06172
   glutathionyl-leukotriene C4 [cytosol] + HCO3- [cytosol] + prostaglandin B2 [extracellular] ⇌ glutathionyl-leukotriene C4 [extracellular] + HCO3- [extracellular] + prostaglandin B2 [cytosol]
   Genes: SLCO1B1
   Evidence: PMID 14579113, 11076396

221. MAR06175
   glutathionyl-leukotriene C4 [cytosol] + HCO3- [cytosol] + prostaglandin C1 [extracellular] ⇌ glutathionyl-leukotriene C4 [extracellular] + HCO3- [extracellular] + prostaglandin C1 [cytosol]
   Genes: SLCO1B1
   Evidence: PMID 14579113, 11076396

222. MAR06178
   glutathionyl-leukotriene C4 [cytosol] + HCO3- [cytosol] + prostaglandin C2 [extracellular] ⇌ glutathionyl-leukotriene C4 [extracellular] + HCO3- [extracellular] + prostaglandin C2 [cytosol]
   Genes: SLCO1B1
   Evidence: PMID 14579113, 11076396

223. MAR06181
   glutathionyl-leukotriene C4 [cytosol] + HCO3- [cytosol] + prostaglandin D1 [extracellular] ⇌ glutathionyl-leukotriene C4 [extracellular] + HCO3- [extracellular] + prostaglandin D1 [cytosol]
   Genes: SLCO1B1
   Evidence: PMID 14579113, 11076396

224. MAR06184
   glutathionyl-leukotriene C4 [cytosol] + HCO3- [cytosol] + prostaglandin D2 [extracellular] ⇌ glutathionyl-leukotriene C4 [extracellular] + HCO3- [extracellular] + prostaglandin D2 [cytosol]
   Genes: SLCO1B1
   Evidence: PMID 14579113, 11076396

225. MAR06187
   glutathionyl-leukotriene C4 [cytosol] + HCO3- [cytosol] + prostaglandin D3 [extracellular] ⇌ glutathionyl-leukotriene C4 [extracellular] + HCO3- [extracellular] + prostaglandin D3 [cytosol]
   Genes: SLCO1B1
   Evidence: PMID 14579113, 11076396

226. MAR06190
   glutathionyl-leukotriene C4 [cytosol] + HCO3- [cytosol] + prostaglandin E1 [extracellular] ⇌ glutathionyl-leukotriene C4 [extracellular] + HCO3- [extracellular] + prostaglandin E1 [cytosol]
   Genes: SLCO1B1
   Evidence: PMID 14579113, 11076396

227. MAR06193
   glutathionyl-leukotriene C4 [cytosol] + HCO3- [cytosol] + prostaglandin E3 [extracellular] ⇌ glutathionyl-leukotriene C4 [extracellular] + HCO3- [extracellular] + prostaglandin E3 [cytosol]
   Genes: SLCO1B1
   Evidence: PMID 14579113, 11076396

228. MAR06196
   glutathionyl-leukotriene C4 [cytosol] + HCO3- [cytosol] + prostaglandin F1alpha [extracellular] ⇌ glutathionyl-leukotriene C4 [extracellular] + HCO3- [extracellular] + prostaglandin F1alpha [cytosol]
   Genes: SLCO1B1
   Evidence: PMID 14579113, 11076396

229. MAR06199
   glutathionyl-leukotriene C4 [cytosol] + HCO3- [cytosol] + prostaglandin F2alpha [extracellular] ⇌ glutathionyl-leukotriene C4 [extracellular] + HCO3- [extracellular] + prostaglandin F2alpha [cytosol]
   Genes: SLCO1B1
   Evidence: PMID 14579113, 11076396

230. MAR06202
   glutathionyl-leukotriene C4 [cytosol] + HCO3- [cytosol] + prostaglandin F2beta [extracellular] ⇌ glutathionyl-leukotriene C4 [extracellular] + HCO3- [extracellular] + prostaglandin F2beta [cytosol]
   Genes: SLCO1B1
   Evidence: PMID 14579113, 11076396

231. MAR06205
   glutathionyl-leukotriene C4 [cytosol] + HCO3- [cytosol] + prostaglandin G2 [extracellular] ⇌ glutathionyl-leukotriene C4 [extracellular] + HCO3- [extracellular] + prostaglandin G2 [cytosol]
   Genes: SLCO1B1
   Evidence: PMID 14579113, 11076396

232. MAR06208
   glutathionyl-leukotriene C4 [cytosol] + HCO3- [cytosol] + prostaglandin H2 [extracellular] ⇌ glutathionyl-leukotriene C4 [extracellular] + HCO3- [extracellular] + prostaglandin H2 [cytosol]
   Genes: SLCO1B1
   Evidence: PMID 14579113, 11076396

233. MAR06211
   glutathionyl-leukotriene C4 [cytosol] + HCO3- [cytosol] + prostaglandin I2 [extracellular] ⇌ glutathionyl-leukotriene C4 [extracellular] + HCO3- [extracellular] + prostaglandin I2 [cytosol]
   Genes: SLCO1B1
   Evidence: PMID 14579113, 11076396

234. Resistance-Nodulation-Cell Division (Rnd) Tcdb:2.A.60.1.5 (MAR02396)
   glutathionyl-leukotriene C4 [cytosol] + HCO3- [cytosol] + 10-HETE [extracellular] ⇌ 10-HETE [cytosol] + glutathionyl-leukotriene C4 [extracellular] + HCO3- [extracellular]
   Genes: SLCO1B1
   Evidence: PMID 11076396, 14579113

235. Resistance-Nodulation-Cell Division (Rnd) Tcdb:2.A.60.1.5 (MAR02398)
   HCO3- [cytosol] + S-glutathionyl-2-4-dinitrobenzene [cytosol] + 10-HETE [extracellular] ⇌ 10-HETE [cytosol] + HCO3- [extracellular] + S-glutathionyl-2-4-dinitrobenzene [extracellular]
   Genes: SLCO1B1
   Evidence: PMID 11076396, 14579113

236. Resistance-Nodulation-Cell Division (Rnd) Tcdb:2.A.60.1.5 (MAR02400)
   HCO3- [cytosol] + S-glutathionyl-ethacrynic acid [cytosol] + 10-HETE [extracellular] ⇌ 10-HETE [cytosol] + HCO3- [extracellular] + S-glutathionyl-ethacrynic acid [extracellular]
   Genes: SLCO1B1
   Evidence: PMID 11076396, 14579113

237. Resistance-Nodulation-Cell Division (Rnd) Tcdb:2.A.60.1.2 (MAR02402)
   GSH [cytosol] + HCO3- [cytosol] + 10-HETE [extracellular] ⇌ 10-HETE [cytosol] + GSH [extracellular] + HCO3- [extracellular]
   Genes: SLCO2A1
   Evidence: PMID 11076394, 11076396, 14579113

238. Organic Anion Transporter 5 Utilized Transport (MAR02404)
   10-HETE [extracellular] ⇌ 10-HETE [cytosol]
   Genes: SLC22A10
   Evidence: PMID 11023036, 12739169, 12856180, 12883891, 1554704, 18021224, 4553030, 793184, 8725559, 8781017

239. Transport of W-Hydroxyl Arachidonic Acid, Active Transport (MAR10409)
   10-HETE [cytosol] + ATP [cytosol] + H2O [cytosol] → ADP [cytosol] + H+ [cytosol] + Pi [cytosol] + 10-HETE [extracellular]
   Evidence: PMID 24653705, 9831619, 5555776, 23104810

240. MAR06214
   GSH [cytosol] + HCO3- [cytosol] + noradrenaline [extracellular] ⇌ GSH [extracellular] + HCO3- [extracellular] + noradrenaline [cytosol]
   Genes: SLCO1A2 and SLCO1B3
   Evidence: PMID 14579113

241. MAR06215
   GSH [cytosol] + HCO3- [cytosol] + serotonin [extracellular] ⇌ GSH [extracellular] + HCO3- [extracellular] + serotonin [cytosol]
   Genes: SLCO1A2 and SLCO1B3
   Evidence: PMID 14579113

242. MAR06219
   GSH [cytosol] + HCO3- [cytosol] + LTD4 [extracellular] ⇌ GSH [extracellular] + HCO3- [extracellular] + LTD4 [cytosol]
   Genes: SLCO2A1
   Evidence: PMID 11076394, 11076396, 14579113

243. MAR06221
   GSH [cytosol] + HCO3- [cytosol] + leukotriene A4 [extracellular] ⇌ GSH [extracellular] + HCO3- [extracellular] + leukotriene A4 [cytosol]
   Genes: SLCO2A1
   Evidence: PMID 11076394, 11076396, 14579113

244. MAR06222
   GSH [cytosol] + HCO3- [cytosol] + leukotriene B4 [extracellular] ⇌ GSH [extracellular] + HCO3- [extracellular] + leukotriene B4 [cytosol]
   Genes: SLCO2A1
   Evidence: PMID 11076394, 11076396, 14579113

245. MAR06223
   GSH [cytosol] + HCO3- [cytosol] + leukotriene F4 [extracellular] ⇌ GSH [extracellular] + HCO3- [extracellular] + leukotriene F4 [cytosol]
   Genes: SLCO2A1
   Evidence: PMID 11076394, 11076396, 14579113

246. MAR06224
   GSH [cytosol] + HCO3- [cytosol] + prostaglandin A1 [extracellular] ⇌ GSH [extracellular] + HCO3- [extracellular] + prostaglandin A1 [cytosol]
   Genes: SLCO2A1
   Evidence: PMID 11076394, 11076396, 14579113

247. MAR06225
   GSH [cytosol] + HCO3- [cytosol] + prostaglandin A2 [extracellular] ⇌ GSH [extracellular] + HCO3- [extracellular] + prostaglandin A2 [cytosol]
   Genes: SLCO2A1
   Evidence: PMID 11076394, 11076396, 14579113

248. MAR06226
   GSH [cytosol] + HCO3- [cytosol] + prostaglandin B1 [extracellular] ⇌ GSH [extracellular] + HCO3- [extracellular] + prostaglandin B1 [cytosol]
   Genes: SLCO2A1
   Evidence: PMID 11076394, 11076396, 14579113

249. MAR06227
   GSH [cytosol] + HCO3- [cytosol] + prostaglandin B2 [extracellular] ⇌ GSH [extracellular] + HCO3- [extracellular] + prostaglandin B2 [cytosol]
   Genes: SLCO2A1
   Evidence: PMID 11076394, 11076396, 14579113

250. MAR06228
   GSH [cytosol] + HCO3- [cytosol] + prostaglandin C1 [extracellular] ⇌ GSH [extracellular] + HCO3- [extracellular] + prostaglandin C1 [cytosol]
   Genes: SLCO2A1
   Evidence: PMID 11076394, 11076396, 14579113

251. MAR06229
   GSH [cytosol] + HCO3- [cytosol] + prostaglandin C2 [extracellular] ⇌ GSH [extracellular] + HCO3- [extracellular] + prostaglandin C2 [cytosol]
   Genes: SLCO2A1
   Evidence: PMID 11076394, 11076396, 14579113

252. MAR06230
   GSH [cytosol] + HCO3- [cytosol] + prostaglandin D1 [extracellular] ⇌ GSH [extracellular] + HCO3- [extracellular] + prostaglandin D1 [cytosol]
   Genes: SLCO2A1
   Evidence: PMID 11076394, 11076396, 14579113

253. MAR06231
   GSH [cytosol] + HCO3- [cytosol] + prostaglandin D2 [extracellular] ⇌ GSH [extracellular] + HCO3- [extracellular] + prostaglandin D2 [cytosol]
   Genes: SLCO2A1
   Evidence: PMID 11076394, 11076396, 14579113

254. MAR06232
   GSH [cytosol] + HCO3- [cytosol] + prostaglandin D3 [extracellular] ⇌ GSH [extracellular] + HCO3- [extracellular] + prostaglandin D3 [cytosol]
   Genes: SLCO2A1
   Evidence: PMID 11076394, 11076396, 14579113

255. MAR06233
   GSH [cytosol] + HCO3- [cytosol] + prostaglandin E1 [extracellular] ⇌ GSH [extracellular] + HCO3- [extracellular] + prostaglandin E1 [cytosol]
   Genes: SLCO2A1
   Evidence: PMID 11076394, 11076396, 14579113

256. MAR06234
   GSH [cytosol] + HCO3- [cytosol] + prostaglandin E3 [extracellular] ⇌ GSH [extracellular] + HCO3- [extracellular] + prostaglandin E3 [cytosol]
   Genes: SLCO2A1
   Evidence: PMID 11076394, 11076396, 14579113

257. MAR06235
   GSH [cytosol] + HCO3- [cytosol] + prostaglandin F1alpha [extracellular] ⇌ GSH [extracellular] + HCO3- [extracellular] + prostaglandin F1alpha [cytosol]
   Genes: SLCO2A1
   Evidence: PMID 11076394, 11076396, 14579113

258. MAR06236
   GSH [cytosol] + HCO3- [cytosol] + prostaglandin F2alpha [extracellular] ⇌ GSH [extracellular] + HCO3- [extracellular] + prostaglandin F2alpha [cytosol]
   Genes: SLCO2A1
   Evidence: PMID 11076394, 11076396, 14579113

259. MAR06237
   GSH [cytosol] + HCO3- [cytosol] + prostaglandin F2beta [extracellular] ⇌ GSH [extracellular] + HCO3- [extracellular] + prostaglandin F2beta [cytosol]
   Genes: SLCO2A1
   Evidence: PMID 11076394, 11076396, 14579113

260. MAR06238
   GSH [cytosol] + HCO3- [cytosol] + prostaglandin G2 [extracellular] ⇌ GSH [extracellular] + HCO3- [extracellular] + prostaglandin G2 [cytosol]
   Genes: SLCO2A1
   Evidence: PMID 11076394, 11076396, 14579113

261. MAR06239
   GSH [cytosol] + HCO3- [cytosol] + prostaglandin H2 [extracellular] ⇌ GSH [extracellular] + HCO3- [extracellular] + prostaglandin H2 [cytosol]
   Genes: SLCO2A1
   Evidence: PMID 11076394, 11076396, 14579113

262. MAR06240
   GSH [cytosol] + HCO3- [cytosol] + prostaglandin I2 [extracellular] ⇌ GSH [extracellular] + HCO3- [extracellular] + prostaglandin I2 [cytosol]
   Genes: SLCO2A1
   Evidence: PMID 11076394, 11076396, 14579113

263. MAR06140
   HCO3- [cytosol] + LTD4 [extracellular] + S-glutathionyl-2-4-dinitrobenzene [cytosol] ⇌ HCO3- [extracellular] + LTD4 [cytosol] + S-glutathionyl-2-4-dinitrobenzene [extracellular]
   Genes: SLCO1B1
   Evidence: PMID 14579113, 11076396

264. MAR06141
   HCO3- [cytosol] + LTD4 [extracellular] + S-glutathionyl-ethacrynic acid [cytosol] ⇌ HCO3- [extracellular] + LTD4 [cytosol] + S-glutathionyl-ethacrynic acid [extracellular]
   Genes: SLCO1B1
   Evidence: PMID 14579113, 11076396

265. MAR06146
   HCO3- [cytosol] + S-glutathionyl-2-4-dinitrobenzene [cytosol] + thromboxane B2 [extracellular] ⇌ HCO3- [extracellular] + S-glutathionyl-2-4-dinitrobenzene [extracellular] + thromboxane B2 [cytosol]
   Genes: SLCO1B1
   Evidence: PMID 14579113, 11076396

266. MAR06147
   HCO3- [cytosol] + S-glutathionyl-ethacrynic acid [cytosol] + thromboxane B2 [extracellular] ⇌ HCO3- [extracellular] + S-glutathionyl-ethacrynic acid [extracellular] + thromboxane B2 [cytosol]
   Genes: SLCO1B1
   Evidence: PMID 14579113, 11076396

267. MAR06149
   HCO3- [cytosol] + leukotriene A4 [extracellular] + S-glutathionyl-2-4-dinitrobenzene [cytosol] ⇌ HCO3- [extracellular] + leukotriene A4 [cytosol] + S-glutathionyl-2-4-dinitrobenzene [extracellular]
   Genes: SLCO1B1
   Evidence: PMID 14579113, 11076396

268. MAR06150
   HCO3- [cytosol] + leukotriene A4 [extracellular] + S-glutathionyl-ethacrynic acid [cytosol] ⇌ HCO3- [extracellular] + leukotriene A4 [cytosol] + S-glutathionyl-ethacrynic acid [extracellular]
   Genes: SLCO1B1
   Evidence: PMID 14579113, 11076396

269. MAR06152
   HCO3- [cytosol] + leukotriene B4 [extracellular] + S-glutathionyl-2-4-dinitrobenzene [cytosol] ⇌ HCO3- [extracellular] + leukotriene B4 [cytosol] + S-glutathionyl-2-4-dinitrobenzene [extracellular]
   Genes: SLCO1B1
   Evidence: PMID 14579113, 11076396

270. MAR06153
   HCO3- [cytosol] + leukotriene B4 [extracellular] + S-glutathionyl-ethacrynic acid [cytosol] ⇌ HCO3- [extracellular] + leukotriene B4 [cytosol] + S-glutathionyl-ethacrynic acid [extracellular]
   Genes: SLCO1B1
   Evidence: PMID 14579113, 11076396

271. MAR06155
   HCO3- [cytosol] + leukotriene E4 [extracellular] + S-glutathionyl-2-4-dinitrobenzene [cytosol] ⇌ HCO3- [extracellular] + leukotriene E4 [cytosol] + S-glutathionyl-2-4-dinitrobenzene [extracellular]
   Genes: SLCO1B1
   Evidence: PMID 14579113, 11076396

272. MAR06156
   HCO3- [cytosol] + leukotriene E4 [extracellular] + S-glutathionyl-ethacrynic acid [cytosol] ⇌ HCO3- [extracellular] + leukotriene E4 [cytosol] + S-glutathionyl-ethacrynic acid [extracellular]
   Genes: SLCO1B1
   Evidence: PMID 14579113, 11076396

273. MAR06158
   HCO3- [cytosol] + leukotriene F4 [extracellular] + S-glutathionyl-2-4-dinitrobenzene [cytosol] ⇌ HCO3- [extracellular] + leukotriene F4 [cytosol] + S-glutathionyl-2-4-dinitrobenzene [extracellular]
   Genes: SLCO1B1
   Evidence: PMID 14579113, 11076396

274. MAR06159
   HCO3- [cytosol] + leukotriene F4 [extracellular] + S-glutathionyl-ethacrynic acid [cytosol] ⇌ HCO3- [extracellular] + leukotriene F4 [cytosol] + S-glutathionyl-ethacrynic acid [extracellular]
   Genes: SLCO1B1
   Evidence: PMID 14579113, 11076396

275. MAR06164
   HCO3- [cytosol] + prostaglandin A1 [extracellular] + S-glutathionyl-2-4-dinitrobenzene [cytosol] ⇌ HCO3- [extracellular] + prostaglandin A1 [cytosol] + S-glutathionyl-2-4-dinitrobenzene [extracellular]
   Genes: SLCO1B1
   Evidence: PMID 14579113, 11076396

276. MAR06165
   HCO3- [cytosol] + prostaglandin A1 [extracellular] + S-glutathionyl-ethacrynic acid [cytosol] ⇌ HCO3- [extracellular] + prostaglandin A1 [cytosol] + S-glutathionyl-ethacrynic acid [extracellular]
   Genes: SLCO1B1
   Evidence: PMID 14579113, 11076396

277. MAR06167
   HCO3- [cytosol] + prostaglandin A2 [extracellular] + S-glutathionyl-2-4-dinitrobenzene [cytosol] ⇌ HCO3- [extracellular] + prostaglandin A2 [cytosol] + S-glutathionyl-2-4-dinitrobenzene [extracellular]
   Genes: SLCO1B1
   Evidence: PMID 14579113, 11076396

278. MAR06168
   HCO3- [cytosol] + prostaglandin A2 [extracellular] + S-glutathionyl-ethacrynic acid [cytosol] ⇌ HCO3- [extracellular] + prostaglandin A2 [cytosol] + S-glutathionyl-ethacrynic acid [extracellular]
   Genes: SLCO1B1
   Evidence: PMID 14579113, 11076396

279. MAR06170
   HCO3- [cytosol] + prostaglandin B1 [extracellular] + S-glutathionyl-2-4-dinitrobenzene [cytosol] ⇌ HCO3- [extracellular] + prostaglandin B1 [cytosol] + S-glutathionyl-2-4-dinitrobenzene [extracellular]
   Genes: SLCO1B1
   Evidence: PMID 14579113, 11076396

280. MAR06171
   HCO3- [cytosol] + prostaglandin B1 [extracellular] + S-glutathionyl-ethacrynic acid [cytosol] ⇌ HCO3- [extracellular] + prostaglandin B1 [cytosol] + S-glutathionyl-ethacrynic acid [extracellular]
   Genes: SLCO1B1
   Evidence: PMID 14579113, 11076396

281. MAR06173
   HCO3- [cytosol] + prostaglandin B2 [extracellular] + S-glutathionyl-2-4-dinitrobenzene [cytosol] ⇌ HCO3- [extracellular] + prostaglandin B2 [cytosol] + S-glutathionyl-2-4-dinitrobenzene [extracellular]
   Genes: SLCO1B1
   Evidence: PMID 14579113, 11076396

282. MAR06174
   HCO3- [cytosol] + prostaglandin B2 [extracellular] + S-glutathionyl-ethacrynic acid [cytosol] ⇌ HCO3- [extracellular] + prostaglandin B2 [cytosol] + S-glutathionyl-ethacrynic acid [extracellular]
   Genes: SLCO1B1
   Evidence: PMID 14579113, 11076396

283. MAR06176
   HCO3- [cytosol] + prostaglandin C1 [extracellular] + S-glutathionyl-2-4-dinitrobenzene [cytosol] ⇌ HCO3- [extracellular] + prostaglandin C1 [cytosol] + S-glutathionyl-2-4-dinitrobenzene [extracellular]
   Genes: SLCO1B1
   Evidence: PMID 14579113, 11076396

284. MAR06177
   HCO3- [cytosol] + prostaglandin C1 [extracellular] + S-glutathionyl-ethacrynic acid [cytosol] ⇌ HCO3- [extracellular] + prostaglandin C1 [cytosol] + S-glutathionyl-ethacrynic acid [extracellular]
   Genes: SLCO1B1
   Evidence: PMID 14579113, 11076396

285. MAR06179
   HCO3- [cytosol] + prostaglandin C2 [extracellular] + S-glutathionyl-2-4-dinitrobenzene [cytosol] ⇌ HCO3- [extracellular] + prostaglandin C2 [cytosol] + S-glutathionyl-2-4-dinitrobenzene [extracellular]
   Genes: SLCO1B1
   Evidence: PMID 14579113, 11076396

286. MAR06180
   HCO3- [cytosol] + prostaglandin C2 [extracellular] + S-glutathionyl-ethacrynic acid [cytosol] ⇌ HCO3- [extracellular] + prostaglandin C2 [cytosol] + S-glutathionyl-ethacrynic acid [extracellular]
   Genes: SLCO1B1
   Evidence: PMID 14579113, 11076396

287. MAR06182
   HCO3- [cytosol] + prostaglandin D1 [extracellular] + S-glutathionyl-2-4-dinitrobenzene [cytosol] ⇌ HCO3- [extracellular] + prostaglandin D1 [cytosol] + S-glutathionyl-2-4-dinitrobenzene [extracellular]
   Genes: SLCO1B1
   Evidence: PMID 14579113, 11076396

288. MAR06183
   HCO3- [cytosol] + prostaglandin D1 [extracellular] + S-glutathionyl-ethacrynic acid [cytosol] ⇌ HCO3- [extracellular] + prostaglandin D1 [cytosol] + S-glutathionyl-ethacrynic acid [extracellular]
   Genes: SLCO1B1
   Evidence: PMID 14579113, 11076396

289. MAR06185
   HCO3- [cytosol] + prostaglandin D2 [extracellular] + S-glutathionyl-2-4-dinitrobenzene [cytosol] ⇌ HCO3- [extracellular] + prostaglandin D2 [cytosol] + S-glutathionyl-2-4-dinitrobenzene [extracellular]
   Genes: SLCO1B1
   Evidence: PMID 14579113, 11076396

290. MAR06186
   HCO3- [cytosol] + prostaglandin D2 [extracellular] + S-glutathionyl-ethacrynic acid [cytosol] ⇌ HCO3- [extracellular] + prostaglandin D2 [cytosol] + S-glutathionyl-ethacrynic acid [extracellular]
   Genes: SLCO1B1
   Evidence: PMID 14579113, 11076396

291. MAR06188
   HCO3- [cytosol] + prostaglandin D3 [extracellular] + S-glutathionyl-2-4-dinitrobenzene [cytosol] ⇌ HCO3- [extracellular] + prostaglandin D3 [cytosol] + S-glutathionyl-2-4-dinitrobenzene [extracellular]
   Genes: SLCO1B1
   Evidence: PMID 14579113, 11076396

292. MAR06189
   HCO3- [cytosol] + prostaglandin D3 [extracellular] + S-glutathionyl-ethacrynic acid [cytosol] ⇌ HCO3- [extracellular] + prostaglandin D3 [cytosol] + S-glutathionyl-ethacrynic acid [extracellular]
   Genes: SLCO1B1
   Evidence: PMID 14579113, 11076396

293. MAR06191
   HCO3- [cytosol] + prostaglandin E1 [extracellular] + S-glutathionyl-2-4-dinitrobenzene [cytosol] ⇌ HCO3- [extracellular] + prostaglandin E1 [cytosol] + S-glutathionyl-2-4-dinitrobenzene [extracellular]
   Genes: SLCO1B1
   Evidence: PMID 14579113, 11076396

294. MAR06192
   HCO3- [cytosol] + prostaglandin E1 [extracellular] + S-glutathionyl-ethacrynic acid [cytosol] ⇌ HCO3- [extracellular] + prostaglandin E1 [cytosol] + S-glutathionyl-ethacrynic acid [extracellular]
   Genes: SLCO1B1
   Evidence: PMID 14579113, 11076396

295. MAR06194
   HCO3- [cytosol] + prostaglandin E3 [extracellular] + S-glutathionyl-2-4-dinitrobenzene [cytosol] ⇌ HCO3- [extracellular] + prostaglandin E3 [cytosol] + S-glutathionyl-2-4-dinitrobenzene [extracellular]
   Genes: SLCO1B1
   Evidence: PMID 14579113, 11076396

296. MAR06195
   HCO3- [cytosol] + prostaglandin E3 [extracellular] + S-glutathionyl-ethacrynic acid [cytosol] ⇌ HCO3- [extracellular] + prostaglandin E3 [cytosol] + S-glutathionyl-ethacrynic acid [extracellular]
   Genes: SLCO1B1
   Evidence: PMID 14579113, 11076396

297. MAR06197
   HCO3- [cytosol] + prostaglandin F1alpha [extracellular] + S-glutathionyl-2-4-dinitrobenzene [cytosol] ⇌ HCO3- [extracellular] + prostaglandin F1alpha [cytosol] + S-glutathionyl-2-4-dinitrobenzene [extracellular]
   Genes: SLCO1B1
   Evidence: PMID 14579113, 11076396

298. MAR06198
   HCO3- [cytosol] + prostaglandin F1alpha [extracellular] + S-glutathionyl-ethacrynic acid [cytosol] ⇌ HCO3- [extracellular] + prostaglandin F1alpha [cytosol] + S-glutathionyl-ethacrynic acid [extracellular]
   Genes: SLCO1B1
   Evidence: PMID 14579113, 11076396

299. MAR06200
   HCO3- [cytosol] + prostaglandin F2alpha [extracellular] + S-glutathionyl-2-4-dinitrobenzene [cytosol] ⇌ HCO3- [extracellular] + prostaglandin F2alpha [cytosol] + S-glutathionyl-2-4-dinitrobenzene [extracellular]
   Genes: SLCO1B1
   Evidence: PMID 14579113, 11076396

300. MAR06201
   HCO3- [cytosol] + prostaglandin F2alpha [extracellular] + S-glutathionyl-ethacrynic acid [cytosol] ⇌ HCO3- [extracellular] + prostaglandin F2alpha [cytosol] + S-glutathionyl-ethacrynic acid [extracellular]
   Genes: SLCO1B1
   Evidence: PMID 14579113, 11076396

301. MAR06203
   HCO3- [cytosol] + prostaglandin F2beta [extracellular] + S-glutathionyl-2-4-dinitrobenzene [cytosol] ⇌ HCO3- [extracellular] + prostaglandin F2beta [cytosol] + S-glutathionyl-2-4-dinitrobenzene [extracellular]
   Genes: SLCO1B1
   Evidence: PMID 14579113, 11076396

302. MAR06204
   HCO3- [cytosol] + prostaglandin F2beta [extracellular] + S-glutathionyl-ethacrynic acid [cytosol] ⇌ HCO3- [extracellular] + prostaglandin F2beta [cytosol] + S-glutathionyl-ethacrynic acid [extracellular]
   Genes: SLCO1B1
   Evidence: PMID 14579113, 11076396

303. MAR06206
   HCO3- [cytosol] + prostaglandin G2 [extracellular] + S-glutathionyl-2-4-dinitrobenzene [cytosol] ⇌ HCO3- [extracellular] + prostaglandin G2 [cytosol] + S-glutathionyl-2-4-dinitrobenzene [extracellular]
   Genes: SLCO1B1
   Evidence: PMID 14579113, 11076396

304. MAR06207
   HCO3- [cytosol] + prostaglandin G2 [extracellular] + S-glutathionyl-ethacrynic acid [cytosol] ⇌ HCO3- [extracellular] + prostaglandin G2 [cytosol] + S-glutathionyl-ethacrynic acid [extracellular]
   Genes: SLCO1B1
   Evidence: PMID 14579113, 11076396

305. MAR06209
   HCO3- [cytosol] + prostaglandin H2 [extracellular] + S-glutathionyl-2-4-dinitrobenzene [cytosol] ⇌ HCO3- [extracellular] + prostaglandin H2 [cytosol] + S-glutathionyl-2-4-dinitrobenzene [extracellular]
   Genes: SLCO1B1
   Evidence: PMID 14579113, 11076396

306. MAR06210
   HCO3- [cytosol] + prostaglandin H2 [extracellular] + S-glutathionyl-ethacrynic acid [cytosol] ⇌ HCO3- [extracellular] + prostaglandin H2 [cytosol] + S-glutathionyl-ethacrynic acid [extracellular]
   Genes: SLCO1B1
   Evidence: PMID 14579113, 11076396